YL31 (AGStecher/OMM12-Resource): methylglyoxal degradation III
Organism: Flavonifractor plautii
26 reactions and 2 genes.

1. Glycerol:NAD+ oxidoreductase (rxn00763_c0), EC 1.1.1.1
   NAD + Glycerol <=> H+ + NADH + D-Glyceraldehyde  (cytosol)
   Genes: QQR04639_1 or QQR05136_1
   KEGG R01036; MetaNetX MNXR95709

2. Glycerol:NADP+ oxidoreductase (rxn00765_c0), EC 1.1.1.2
   NADP + Glycerol <=> H+ + NADPH + D-Glyceraldehyde  (cytosol)
   Genes: QQR04639_1
   KEGG R01041; MetaNetX MNXR95711

3. Xylitol:NADP+ oxidoreductase (rxn01043_c0), EC 1.1.1.21, 1.1.1.139
   NADP + Xylitol <=> H+ + NADPH + Xylose  (cytosol)
   Genes: QQR04639_1
   KEGG R01431; MetaNetX MNXR105261

4. L-Arabitol:NAD+ 1-oxidoreductase (rxn01290_c0), EC 1.1.1.21, 1.1.1.139
   NAD + L-Lyxitol <=> H+ + NADH + L-Arabinose  (cytosol)
   Genes: QQR04639_1
   KEGG R01758; MetaNetX MNXR107157

5. L-Arabitol:NADP+ 1-oxidoreductase (rxn01291_c0), EC 1.1.1.21, 1.1.1.139
   NADP + L-Lyxitol <=> H+ + NADPH + L-Arabinose  (cytosol)
   Genes: QQR04639_1
   KEGG R01759; MetaNetX MNXR107158

6. D-Glucitol:NADP+ 1-oxidoreductase (rxn01310_c0), EC 1.1.1.21, 1.1.1.139
   NADP + Sorbitol <=> H+ + D-Glucose + NADPH  (cytosol)
   Genes: QQR04639_1

7. Propane-1,2-diol:NAD+ 1-oxidoreductase (rxn01879_c0), EC 1.1.1.21, 1.1.1.139
   NADP + 1,2-Propanediol <=> H+ + NADPH + Lactaldehyde  (cytosol)
   Genes: QQR04639_1
   KEGG R02259, R02577; MetaNetX MNXR107414

8. Lactaldehyde:NAD+ 1-oxidoreductase (rxn01835_c0), EC 1.1.1.21, 1.1.1.139
   NAD + Lactaldehyde <=> H+ + NADH + 2-Oxopropanal  (cytosol)
   Genes: QQR04639_1
   KEGG R02531, R10715; MetaNetX MNXR95715

9. (R)-Lactaldehyde:NAD+ oxidoreductase (rxn01831_c0), EC 1.1.1.21, 1.1.1.139
   NAD + D-Lactaldehyde <=> H+ + NADH + 2-Oxopropanal  (cytosol)
   Genes: QQR04639_1
   KEGG R02527; MetaNetX MNXR101008

10. Lactaldehyde:NAD+ 1-oxidoreductase (rxn15341_c0), EC 1.1.1.21, 1.1.1.139
   NAD + L-Lactaldehyde <=> H+ + NADH + 2-Oxopropanal  (cytosol)
   Genes: QQR04639_1

11. Alditol:NAD+ 1-oxidoreductase (rxn06252_c0), EC 1.1.1.21, 1.1.1.139
   NAD + Alditol <=> H+ + NADH + Aldose  (cytosol)
   Genes: QQR04639_1
   KEGG R02819; MetaNetX MNXR107749

12. Alditol:NADP+ 1-oxidoreductase (rxn06253_c0), EC 1.1.1.21, 1.1.1.139
   NADP + Alditol <=> H+ + NADPH + Aldose  (cytosol)
   Genes: QQR04639_1
   KEGG R02820; MetaNetX MNXR107750

13. galactitol:NAD+ 1-oxidoreductase (rxn11551_c0), EC 1.1.1.21, 1.1.1.139
   H+ + NADH + Galactose <=> NAD + Dulcose  (cytosol)
   Genes: QQR04639_1
   KEGG R01093; MetaNetX MNXR106821

14. galactitol:NADP+ 1-oxidoreductase (rxn11552_c0), EC 1.1.1.21, 1.1.1.139
   H+ + NADPH + Galactose <=> NADP + Dulcose  (cytosol)
   Genes: QQR04639_1
   KEGG R01095; MetaNetX MNXR100003

15. galactitol:NAD+ 1-oxidoreductase (rxn15122_c0), EC 1.1.1.21, 1.1.1.139
   H+ + NADH + beta D-Galactose <=> NAD + Dulcose  (cytosol)
   Genes: QQR04639_1

16. galactitol:NAD+ 1-oxidoreductase (rxn15123_c0), EC 1.1.1.21, 1.1.1.139
   H+ + NADH + alpha-D-Galactose <=> NAD + Dulcose  (cytosol)
   Genes: QQR04639_1

17. galactitol:NADP+ 1-oxidoreductase (rxn15126_c0), EC 1.1.1.21, 1.1.1.139
   H+ + NADPH + beta D-Galactose <=> NADP + Dulcose  (cytosol)
   Genes: QQR04639_1

18. galactitol:NADP+ 1-oxidoreductase (rxn15127_c0), EC 1.1.1.21, 1.1.1.139
   H+ + NADPH + alpha-D-Galactose <=> NADP + Dulcose  (cytosol)
   Genes: QQR04639_1

19. xylitol:NADP+ oxidoreductase (rxn15189_c0), EC 1.1.1.21, 1.1.1.139
   NADP + Xylitol <=> H+ + NADPH + alpha-D-Xylose  (cytosol)
   Genes: QQR04639_1

20. xylitol:NADP+ oxidoreductase (rxn15190_c0), EC 1.1.1.21, 1.1.1.139
   NADP + Xylitol <=> H+ + NADPH + beta-D-Xylose  (cytosol)
   Genes: QQR04639_1

21. L-Arabitol:NAD+ 1-oxidoreductase (rxn15238_c0), EC 1.1.1.21, 1.1.1.139
   NAD + L-Lyxitol <=> H+ + NADH + beta-L-Arabinose  (cytosol)
   Genes: QQR04639_1

22. L-Arabitol:NADP+ 1-oxidoreductase (rxn15240_c0), EC 1.1.1.21, 1.1.1.139
   NADP + L-Lyxitol <=> H+ + NADPH + beta-L-Arabinose  (cytosol)
   Genes: QQR04639_1

23. L-Arabitol:NAD+ 1-oxidoreductase (rxn15239_c0), EC 1.1.1.21, 1.1.1.139
   NAD + L-Lyxitol <=> H+ + NADH + alpha-L-Arabinose  (cytosol)
   Genes: QQR04639_1

24. L-Arabitol:NADP+ 1-oxidoreductase (rxn15241_c0), EC 1.1.1.21, 1.1.1.139
   NADP + L-Lyxitol <=> H+ + NADPH + alpha-L-Arabinose  (cytosol)
   Genes: QQR04639_1

25. Propane-1,2-diol:NAD+ 1-oxidoreductase (rxn15345_c0), EC 1.1.1.21, 1.1.1.139
   NADP + (2S)-propane-1,2-diol <=> H+ + NADPH + L-Lactaldehyde  (cytosol)
   Genes: QQR04639_1

26. Propane-1,2-diol:NAD+ 1-oxidoreductase (rxn15346_c0), EC 1.1.1.21, 1.1.1.139
   NADP + (R)-1,2-Propanediol <=> H+ + NADPH + D-Lactaldehyde  (cytosol)
   Genes: QQR04639_1